AGORA2 Escherichia coli 90 0039: Folate metabolism
Organism: Escherichia coli 90 0039
29 reactions and 32 genes.

reaction | equation | compartment | EC | gene rule | PMID
4-amino-4-deoxychorismate synthase | chorismate + L-glutamine => 4-amino-4-deoxychorismate + L-glutamate | cytosol | 2.6.1.85 | 1005401.3.2248_22.peg or 1005401.3.4029_21.peg | -
4-aminobenzoate synthase | 4-amino-4-deoxychorismate => 4-Aminobenzoate + H+ + Pyruvate | cytosol | 4.1.3.38 | 1005401.3.1401.peg | -
dihydropteroate synthase | 2-Amino-4-hydroxy-6-hydroxymethyl-7,8-dihydropteridine + 4-Aminobenzoate => Dihydropteroate + H2O | cytosol | 2.5.1.15 | (WP_000764731.1 or BC82_RS07220) or WP_000445231.1 | -
dihydrofolate synthase | ATP + Dihydropteroate + L-glutamate => ADP + 7,8-Dihydrofolate + H+ + phosphate | cytosol | 6.3.2.12 | 1005401.3.2938_11_19.peg | -
dihydrofolate reductase | 7,8-Dihydrofolate + NADP+ <=> Folate + NADPH | cytosol | 1.5.1.3 | BC82_RS15695 or (BC82_RS00870 or WP_000624372.1) | -
Dihydrofolate Reductase | 7,8-Dihydrofolate + H+ + NADPH <=> NADP+ + 5,6,7,8-Tetrahydrofolate | cytosol | 1.5.1.3 | 1005401.3.5248_12.peg | -
5-Formyltetrahydrofolate:L-glutamate N-formiminotransferase | 5-formyltetrahydrofolate(2-) + L-glutamate <=> H+ + N-Formyl-L-glutamate + 5,6,7,8-Tetrahydrofolate | cytosol | - | BC82_RS06755 or WP_000004459.1 | -
TetrahydrofolateL-glutamate gamma-ligase (ADP-forming) | ATP + L-glutamate + 5,6,7,8-Tetrahydrofolate => ADP + H+ + phosphate + Tetrahydrofolyl-[Glu](2) | cytosol | 6.3.2.17 | 1005401.3.2938_11_19.peg | -
Glutamate formiminotransferase (EC 2.1.2.5) @ Glutamate formyltransferase | 5-Formiminotetrahydrofolate + L-glutamate <=> N-Formimidoyl-L-glutamate + H+ + 5,6,7,8-Tetrahydrofolate | cytosol | 2.1.2.5 | WP_000004459.1 or BC82_RS06755 | -
Glycine Cleavage System | Glycine + NAD+ + 5,6,7,8-Tetrahydrofolate => CO2 + 5,10-Methylenetetrahydrofolate + NADH + Ammonium | cytosol | 2.1.2.10 | WP_001028610.1 or BC82_RS10560 | -
methylenetetrahydrofolate reductase NADPH2 | 5-Methyltetrahydrofolate + NADP+ <=> 2 H+ + 5,10-Methylenetetrahydrofolate + NADPH | cytosol | 1.5.1.20 | BC82_RS03320 or WP_001008791.1 | -
Methylenetetrahydrofolate Dehydrogenase (NADP) | 5,10-Methylenetetrahydrofolate + NADP+ <=> 5,10-Methenyltetrahydrofolate + NADPH | cytosol | 1.5.1.5 | BC82_RS22425 and BC82_RS22425 | -
aminomethyltransferase | 5-formyltetrahydrofolate(2-) + H+ <=> H2O + 5,10-Methenyltetrahydrofolate | cytosol | - | BC82_RS10560 or WP_001028610.1 | -
Methenyltetrahydrofolate Cyclohydrolase | H2O + 5,10-Methenyltetrahydrofolate <=> 10-Formyltetrahydrofolate + H+ | cytosol | 3.5.4.9 | BC82_RS22425 and BC82_RS22425 | -
Folylpolyglutamate Synthetase (10Fthf) | 10-Formyltetrahydrofolate + ATP + 4 L-glutamate => 10-formyltetrahydrofolate-[Glu](5) + ADP + 3 H2O + H+ + phosphate | cytosol | 6.3.2.17 | BC82_RS11470 and BC82_RS11470 | -
formyltetrahydrofolate deformylase | 10-Formyltetrahydrofolate + H2O => Formate + H+ + 5,6,7,8-Tetrahydrofolate | cytosol | 3.5.1.10 | WP_000555853.1 or BC82_RS17700 | -
rxn03005 | N2-Formyl-N1-(5-phospho-D-ribosyl)glycinamide + 2 H+ + 5,6,7,8-Tetrahydrofolate <=> N1-(5-Phospho-D-ribosyl)glycinamide + H2O + 5,10-Methenyltetrahydrofolate | cytosol | - | BC82_RS10560 or WP_001028610.1 | -
dihydropteroate synthase | 2-Amino-4-hydroxy-6-hydroxymethyl-7,8-dihydropteridine diphosphate + 4-Aminobenzoate => Dihydropteroate + Diphosphate | cytosol | 2.5.1.15 | 1005401.3.3870.peg | -
alkaline phosphatase (Dihydroneopterin) | 7,8-dihydroneopterin 3-triphosphate(4-) + 3 H2O => Dihydroneopterin + 2 H+ + 3 phosphate | cytosol | 3.1.3.1 | BC82_RS23170 or WP_001301493.1 | -
dihydroneopterin aldolase | Dihydroneopterin => 2-Amino-4-hydroxy-6-hydroxymethyl-7,8-dihydropteridine + glycolaldehyde | cytosol | 4.1.2.25 | 1005401.3.3747_7.peg | -
2-amino-4-hydroxy-6-hydroxymethyldihydropteridine diphosphokinase | 2-Amino-4-hydroxy-6-hydroxymethyl-7,8-dihydropteridine + ATP => 2-Amino-4-hydroxy-6-hydroxymethyl-7,8-dihydropteridine diphosphate + AMP + H+ | cytosol | 2.7.6.3 | 1005401.3.45.peg | -
Meso-diaminopimelate D-dehydrogenase | meso-2,6-Diaminoheptanedioate + H2O + NADP+ <=> H+ + L-2-Amino-6-oxopimelate + NADPH + Ammonium | cytosol | 1.4.1.16 | 1005401.3.3496.peg | -
Dihydroneopterin triphosphate pyrophosphatase | 7,8-dihydroneopterin 3-triphosphate(4-) + H2O => Dihydroneopterin monophosphate + H+ + Diphosphate | cytosol | 3.6.1.- | - | -
Dihydroneopterin monophosphate dephosphorylase | Dihydroneopterin monophosphate + H2O => Dihydroneopterin + phosphate | cytosol | 3.6.1.- | - | -
5-Formethyltetrahydrofolate Cyclo-Ligase | 5-formyltetrahydrofolate(2-) + ATP => ADP + 5,10-Methenyltetrahydrofolate + phosphate | cytosol | 6.3.3.2 | BC82_RS08510 or WP_000192748.1 | -
GTP 7, 8-8, 9-Dihydrolase | GTP + H2O => Formamidopyrimidine nucleoside triphosphate | cytosol | 3.5.4.16 | BC82_RS12230 or (WP_001065705.1 or BC82_RS04650) | -
Formamidopyrimidine Nucleoside Triphosphate 7, 8-8, 9-Dihydrolase | Formamidopyrimidine nucleoside triphosphate + H2O => 2,5-Diaminopyrimidine nucleoside triphosphate + Formate + H+ | cytosol | 3.5.4.16 | BC82_RS12230 or (BC82_RS04650 or WP_001065705.1) | -
GTP 7, 8-8, 9-Dihydrolase | 2,5-Diaminopyrimidine nucleoside triphosphate => 2,5-Diamino-6-(5-triphosphoryl-3,4-trihydroxy-2-oxopentyl)- amino-4-oxopyrimidine | cytosol | 3.5.4.16 | BC82_RS12230 or (BC82_RS04650 or WP_001065705.1) | -
2-Amino-4-Hydroxy-6- (Erythro-1, 2, 3-Trihydroxypropyl) Dihydropteridine Triphosphate 7, 8-8, 9-Dihydrolase | 7,8-dihydroneopterin 3-triphosphate(4-) + H2O => 2,5-Diamino-6-(5-triphosphoryl-3,4-trihydroxy-2-oxopentyl)- amino-4-oxopyrimidine | cytosol | 3.5.4.16 | BC82_RS12230 or (BC82_RS04650 or WP_001065705.1) | -